One subsystem of AGORA2 Klebsiella pneumoniae subsp pneumoniae KPNIH6, a genome-scale metabolic model of Klebsiella pneumoniae subsp pneumoniae KPNIH6, version 2.01: 5 reactions and 9 genes.
Reactions are grouped by the subsystem they have in other AGORA2 strains.

1. Cystathionine Gamma-Lyase, EC 4.4.1.1
   H2O + selenomethionine <-> 2-Oxobutanoate + Methaneselenol + Ammonium  (cytoplasm)
   Genes: 1087445.3.347.peg
   KEGG R04770

2. Se-Adenosylselenohomocysteine Hydrolase, EC 3.3.1.1
   H2O + Se-Adenosylselenohomocysteine -> Adenosine + Selenohomocysteine  (cytoplasm)
   Genes: WP_002890202.1 or KPNIH6_RS22210 or WP_002893884.1
   MetaNetX MNXR4794

3. Selanocystathionine Beta-Synthase, EC 4.2.1.22
   Selenohomocysteine + L-serine -> H2O + Selenocystathionine  (cytoplasm)
   Genes: WP_004150913.1 or KPNIH6_RS25960
   MetaNetX MNXR4803

4. Selenophosphate Synthase, EC 2.7.9.3
   ATP + H2O + Selenide -> AMP + phosphate + Selenophosphate  (cytoplasm)
   Genes: KPNIH6_RS09345 or WP_002920552.1
   MetaNetX MNXR84186

5. selenocysteine synthase, EC 2.9.1.1
   Selenophosphate + L-Seryl-tRNA(Sec) -> H+ + phosphate + L-Selenocysteinyl-tRNA(Sec)  (cytoplasm)
   Genes: WP_004151211.1

Subsystem: Selenoamino acid metabolism